One subsystem of model_updatedBiggDatabase (BioSystemsUM/bit-analysis), a genome-scale metabolic model of an organism or community that the file does not name: 824 reactions and 29 genes (part 3 of 4).
The model file names no subsystems; reactions are grouped by the subsystem or pathway that their identifiers have in BiGG, VMH, KEGG or MetaCyc, so a group may be only a fragment of its pathway.

419. atp c+h2o c+arab L e→adp c+arab L c+h c+pi c, EC 3.6.3.17
   arab L e L-Arabinose [extracellular space] + atp c ATP C10H12N5O13P3 [cytosol] + h2o c H2O H2O [cytosol] -> pi c Phosphate [cytosol] + adp c ADP C10H12N5O10P2 [cytosol] + h c H+ [cytosol] + arab L c L-Arabinose [cytosol]

420. atp c+h2o c+isetac p→adp c+h c+isetac c+pi c
   isetac p Isethionic acid [periplasm] + atp c ATP C10H12N5O13P3 [cytosol] + h2o c H2O H2O [cytosol] -> pi c Phosphate [cytosol] + adp c ADP C10H12N5O10P2 [cytosol] + h c H+ [cytosol] + isetac c Isethionic acid [cytosol]

421. thmtp c→thmtp h
   thmtp c Thiamin triphosphate C12H16N4O10P3S [cytosol] -> thmtp h Thiamin triphosphate C12H16N4O10P3S [chloroplast]

422. sucbz h⇌sucbz x
   sucbz h O-Succinylbenzoate [chloroplast] <-> sucbz x O-Succinylbenzoate [peroxisome/glyoxysome]

423. abt L e⇌
   abt L e L Arabinitol C5H12O5 [extracellular space] -> abt__L_e_L Arabinitol C5H12O5_C5H12O5 [outside]

424. quin p⇌quin c
   quin p Quinate [periplasm] <-> quin c Quinate [cytosol]

425. fe2_e⇌
   fe2 e Fe2+ mitochondria [extracellular space] <-> fe2_e_Fe2+ mitochondria_Fe [outside]

426. crn m→crn c
   crn m L-Carnitine [mitochondria] -> crn c L-Carnitine [cytosol]

427. nadh x→nadh c
   nadh x Nicotinamide adenine dinucleotide - reduced [peroxisome/glyoxysome] -> nadh c Nicotinamide adenine dinucleotide - reduced [cytosol]

428. bilea_e⇌
   bilea e Bile acid C24H39O5 [extracellular space] -> bilea_e_Bile acid C24H39O5_C24H39O5 [outside]

429. anth c⇌anth h
   anth c Anthranilate [cytosol] <-> anth h Anthranilate [chloroplast]

430. tag1619Z1601819Z h→tag1619Z1601819Z c
   tag1619Z1601819Z h Triacylglycerol (16:1(9Z)/16:0/18:1(9Z)) [chloroplast] -> tag1619Z1601819Z c Triacylglycerol (16:1(9Z)/16:0/18:1(9Z)) [cytosol]

431. 3amba_e⇌
   3amba e 3 aminobutanoic acid C4H9NO2 [extracellular space] -> 3amba_e_3 aminobutanoic acid C4H9NO2_C4H9NO2 [outside]

432. ribflv c←ribflv h
   ribflv h Riboflavin C17H20N4O6 [chloroplast] -> ribflv c Riboflavin C17H20N4O6 [cytosol]

433. mops_e⇌
   mops e MOPS C7H14NO4S [extracellular space] -> mops_e_MOPS C7H14NO4S_C7H14NO4S [outside]

434. h2o_e⇌
   h2o e H2O H2O [extracellular space] <-> h2o_e_H2O H2O_H2O [outside]

435. biliverd c→biliverd h
   biliverd c Biliverdin cytosol [cytosol] -> biliverd h Biliverdin cytosol [chloroplast]

436. urate_e⇌
   urate e Urate C5H4N4O3 [extracellular space] <-> urate_e_Urate C5H4N4O3_C5H4N4O3 [outside]

437. 3c4mop c⇌3c4mop h
   3c4mop c 3-Carboxy-4-methyl-2-oxopentanoate [cytosol] <-> 3c4mop h 3-Carboxy-4-methyl-2-oxopentanoate [chloroplast]

438. ocdcea e→ocdcea p
   ocdcea e Octadecenoate (n-C18:1) [extracellular space] -> ocdcea p Octadecenoate (n-C18:1) [periplasm]
   Genes: WP_004089318

439. salcn_e⇌
   salcn e Salicin C13H18O7 [extracellular space] -> salcn_e_Salicin C13H18O7_C13H18O7 [outside]

440. thym_e⇌
   thym e Thymine C5H6N2O2 [extracellular space] -> thym_e_Thymine C5H6N2O2_C5H6N2O2 [outside]

441. atp c+h2o c+tsul p→adp c+h c+pi c+tsul c, EC 3.6.3.25
   tsul p Thiosulfate [periplasm] + atp c ATP C10H12N5O13P3 [cytosol] + h2o c H2O H2O [cytosol] -> pi c Phosphate [cytosol] + adp c ADP C10H12N5O10P2 [cytosol] + h c H+ [cytosol] + tsul c Thiosulfate [cytosol]

442. man1p_e⇌
   man1p e D-Mannose 1-phosphate [extracellular space] -> man1p_e_D-Mannose 1-phosphate_C6H11O9P [outside]

443. madg_e⇌
   madg e Alpha Methyl D glucoside C7H14O6 [extracellular space] -> madg_e_Alpha Methyl D glucoside C7H14O6_C7H14O6 [outside]

444. r5p_e⇌
   r5p e Alpha-D-Ribose 5-phosphate [extracellular space] -> r5p_e_Alpha-D-Ribose 5-phosphate_C5H9O8P [outside]

445. atp c+h2o c+pa140 c→adp c+h c+pi c+pa140 p
   pa140 c 1,2-ditetradecanoyl-sn-glycerol 3-phosphate [cytosol] + atp c ATP C10H12N5O13P3 [cytosol] + h2o c H2O H2O [cytosol] -> pi c Phosphate [cytosol] + adp c ADP C10H12N5O10P2 [cytosol] + h c H+ [cytosol] + pa140 p 1,2-ditetradecanoyl-sn-glycerol 3-phosphate [periplasm]
   Genes: WP_004090317 or WP_004089264

446. 3ntym_e⇌
   3ntym e 3 Nitrotyramine C8H15N2 [extracellular space] -> 3ntym_e_3 Nitrotyramine C8H15N2_C8H15N2 [outside]

447. atp c+h2o c+thr L p→adp c+h c+pi c+thr L c
   thr L p L-Threonine [periplasm] + atp c ATP C10H12N5O13P3 [cytosol] + h2o c H2O H2O [cytosol] -> pi c Phosphate [cytosol] + adp c ADP C10H12N5O10P2 [cytosol] + thr L c L-Threonine [cytosol] + h c H+ [cytosol]

448. subtilisin_e⇌
   subtilisin e Mature Bacillus subtilis subtilisin C1588H2486N436O518S6 [extracellular space] -> subtilisin_e_Mature Bacillus subtilis subtilisin C1588H2486N436O518S6_C1588H2486N436O518S6 [outside]

449. atp c+h2o c+pe180 c→adp c+h c+pi c+pe180 p
   pe180 c Phosphatidylethanolamine (dioctadecanoyl, n-C18:0) [cytosol] + atp c ATP C10H12N5O13P3 [cytosol] + h2o c H2O H2O [cytosol] -> pi c Phosphate [cytosol] + adp c ADP C10H12N5O10P2 [cytosol] + pe180 p Phosphatidylethanolamine (dioctadecanoyl, n-C18:0) [periplasm] + h c H+ [cytosol]
   Genes: WP_004090317 or WP_004089264

450. nac p→nac c
   nac p Nicotinate [periplasm] -> nac c Nicotinate [cytosol]

451. atp c+h2o c+pe181 c→adp c+h c+pi c+pe181 p
   pe181 c Phosphatidylethanolamine (dioctadec-11-enoyl, n-C18:1) [cytosol] + atp c ATP C10H12N5O13P3 [cytosol] + h2o c H2O H2O [cytosol] -> pi c Phosphate [cytosol] + adp c ADP C10H12N5O10P2 [cytosol] + h c H+ [cytosol] + pe181 p Phosphatidylethanolamine (dioctadec-11-enoyl, n-C18:1) [periplasm]
   Genes: WP_004090317 or WP_004089264

452. hexs_e⇌
   hexs e Hexanesulfonate C6H13O3S [extracellular space] -> hexs_e_Hexanesulfonate C6H13O3S_C6H13O3S [outside]

453. udp h→udp c
   udp h UDP C9H11N2O12P2 [chloroplast] -> udp c UDP C9H11N2O12P2 [cytosol]

454. crn m+lnlncgcrn c→crn c+lnlncgcrn m
   lnlncgcrn c Gamma-linolenyl carnitine [cytosol] + crn m L-Carnitine [mitochondria] -> crn c L-Carnitine [cytosol] + lnlncgcrn m Gamma-linolenyl carnitine [mitochondria]

455. atp c+h2o c+ile L p→adp c+h c+ile L c+pi c
   atp c ATP C10H12N5O13P3 [cytosol] + h2o c H2O H2O [cytosol] + ile L p L-Isoleucine [periplasm] -> pi c Phosphate [cytosol] + adp c ADP C10H12N5O10P2 [cytosol] + h c H+ [cytosol] + ile L c L-Isoleucine [cytosol]

456. 23ccmp_e⇌
   23ccmp e 2',3'-Cyclic CMP [extracellular space] -> 23ccmp_e_2',3'-Cyclic CMP_C9H11N3O7P [outside]

457. pydx5p c⇌pydx5p h
   pydx5p c Pyridoxal 5'-phosphate [cytosol] <-> pydx5p h Pyridoxal 5'-phosphate [chloroplast]

458. hcys L c⇌hcys L m
   hcys L c L-Homocysteine [cytosol] <-> hcys L m L-Homocysteine [mitochondria]

459. dimp_e⇌
   dimp e DIMP C10H12N4O7P [extracellular space] -> dimp_e_DIMP C10H12N4O7P_C10H11N4O7P [outside]

460. pac_e⇌
   pac e Phenylacetic acid [extracellular space] -> pac_e_Phenylacetic acid_C8H7O2 [outside]

461. atp c+h2o c+pa161 c→adp c+h c+pi c+pa161 p
   pa161 c 1,2-dihexadec-9-enoyl-sn-glycerol 3-phosphate [cytosol] + atp c ATP C10H12N5O13P3 [cytosol] + h2o c H2O H2O [cytosol] -> pi c Phosphate [cytosol] + adp c ADP C10H12N5O10P2 [cytosol] + h c H+ [cytosol] + pa161 p 1,2-dihexadec-9-enoyl-sn-glycerol 3-phosphate [periplasm]
   Genes: WP_004090317 or WP_004089264

462. glycogen e→glycogen c
   glycogen e Glycogen C6H10O5 [extracellular space] -> glycogen c Glycogen C6H10O5 [cytosol]

463. orn L e⇌
   orn L e L Ornithine C5H13N2O2 [extracellular space] -> orn__L_e_L Ornithine C5H13N2O2_C5H13N2O2 [outside] Closed in the default model.

464. 4hoxpac_e⇌
   4hoxpac e 4 Hydroxyphenylacetic acid C8H8O3 [extracellular space] -> 4hoxpac_e_4 Hydroxyphenylacetic acid C8H8O3_C8H8O3 [outside]

465. fad c←fad h
   fad h Flavin adenine dinucleotide oxidized [chloroplast] -> fad c Flavin adenine dinucleotide oxidized [cytosol]

466. atp c+h2o c+maltpt p→adp c+h c+maltpt c+pi c
   maltpt p Maltopentaose [periplasm] + atp c ATP C10H12N5O13P3 [cytosol] + h2o c H2O H2O [cytosol] -> pi c Phosphate [cytosol] + adp c ADP C10H12N5O10P2 [cytosol] + h c H+ [cytosol] + maltpt c Maltopentaose [cytosol]

467. taur_e⇌
   taur e Taurine C2H7NO3S [extracellular space] -> taur_e_Taurine C2H7NO3S_C2H7NO3S [outside]

468. dmpp h⇌dmpp c
   dmpp h Dimethylallyl diphosphate [chloroplast] <-> dmpp c Dimethylallyl diphosphate [cytosol]

469. tmao_e⇌
   tmao e Trimethylamine N-oxide [extracellular space] -> tmao_e_Trimethylamine N-oxide_C3H9NO [outside]

470. ocdca h→ocdca c
   ocdca h Octadecanoate (n-C18:0) [chloroplast] -> ocdca c Octadecanoate (n-C18:0) [cytosol]

471. crn m+pmtcrn c→crn c+pmtcrn m
   pmtcrn c L-Palmitoylcarnitine [cytosol] + crn m L-Carnitine [mitochondria] -> crn c L-Carnitine [cytosol] + pmtcrn m L-Palmitoylcarnitine [mitochondria]

472. atp c+h2o c+pg181 c→adp c+h c+pi c+pg181 p
   pg181 c Phosphatidylglycerol (dioctadec-11-enoyl, n-C18:1) [cytosol] + atp c ATP C10H12N5O13P3 [cytosol] + h2o c H2O H2O [cytosol] -> pi c Phosphate [cytosol] + adp c ADP C10H12N5O10P2 [cytosol] + h c H+ [cytosol] + pg181 p Phosphatidylglycerol (dioctadec-11-enoyl, n-C18:1) [periplasm]
   Genes: WP_004090317 or WP_004089264

473. atp c+h2o c+his L p→adp c+h c+his L c+pi c, EC 3.6.3.21
   his L p L-Histidine [periplasm] + atp c ATP C10H12N5O13P3 [cytosol] + h2o c H2O H2O [cytosol] -> pi c Phosphate [cytosol] + adp c ADP C10H12N5O10P2 [cytosol] + h c H+ [cytosol] + his L c L-Histidine [cytosol]

474. utp c→utp h
   utp c UTP C9H11N2O15P3 [cytosol] -> utp h UTP C9H11N2O15P3 [chloroplast]

475. atp c+h2o c+pe140 c→adp c+h c+pi c+pe140 p
   pe140 c Phosphatidylethanolamine (ditetradecanoyl, n-C14:0) [cytosol] + atp c ATP C10H12N5O13P3 [cytosol] + h2o c H2O H2O [cytosol] -> pi c Phosphate [cytosol] + adp c ADP C10H12N5O10P2 [cytosol] + h c H+ [cytosol] + pe140 p Phosphatidylethanolamine (ditetradecanoyl, n-C14:0) [periplasm]
   Genes: WP_004090317 or WP_004089264

476. udcpo5_e⇌
   udcpo5 e Undecaprenyl diphosphate galactose-rhamnose-mannose-abequose-acetyl [extracellular space] -> udcpo5_e_Undecaprenyl diphosphate galactose-rhamnose-mannose-abequose-acetyl_C81H134O25P2 [outside]

477. acgam1p_e⇌
   acgam1p e N-Acetyl-D-glucosamine 1-phosphate [extracellular space] -> acgam1p_e_N-Acetyl-D-glucosamine 1-phosphate_C8H14NO9P [outside]

478. ala L his L e⇌
   ala L his L e Ala His C9H14N4O3 [extracellular space] -> ala_L_his__L_e_Ala His C9H14N4O3_C9H14N4O3 [outside]

479. malt_e⇌
   malt e Maltose C12H22O11 [extracellular space] -> malt_e_Maltose C12H22O11_C12H22O11 [outside]

480. gal bD e⇌
   gal bD e Beta D-Galactose [extracellular space] -> gal_bD_e_Beta D-Galactose_C6H12O6 [outside]

481. ttdcea_e⇌
   ttdcea e Tetradecenoate (n-C14:1) [extracellular space] -> ttdcea_e_Tetradecenoate (n-C14:1)_C14H25O2 [outside]

482. atp c+h2o c+maltttr p→adp c+h c+maltttr c+pi c
   maltttr p Maltotetraose [periplasm] + atp c ATP C10H12N5O13P3 [cytosol] + h2o c H2O H2O [cytosol] -> maltttr c Maltotetraose [cytosol] + pi c Phosphate [cytosol] + adp c ADP C10H12N5O10P2 [cytosol] + h c H+ [cytosol]

483. atp c+h2o c+colipap p→adp c+h c+pi c+colipap e
   colipap p Core oligosaccharide lipid A diphosphate [periplasm] + atp c ATP C10H12N5O13P3 [cytosol] + h2o c H2O H2O [cytosol] -> pi c Phosphate [cytosol] + adp c ADP C10H12N5O10P2 [cytosol] + h c H+ [cytosol] + colipap e Core oligosaccharide lipid A diphosphate [extracellular space]

484. colipap_e⇌
   colipap e Core oligosaccharide lipid A diphosphate [extracellular space] -> colipap_e_Core oligosaccharide lipid A diphosphate_C176H303N2O103P5 [outside]

485. Larab_e⇌
   Larab e Alpha L Arabinan C15H24O12 [extracellular space] -> Larab_e_Alpha L Arabinan C15H24O12_C15H24O12 [outside]

486. 4mop c⇌4mop h
   4mop c 4-Methyl-2-oxopentanoate [cytosol] <-> 4mop h 4-Methyl-2-oxopentanoate [chloroplast]

487. cbp c⇌cbp m
   cbp c Carbamoyl phosphate [cytosol] <-> cbp m Carbamoyl phosphate [mitochondria]

488. hmgcoa c⇌hmgcoa m
   hmgcoa c Hydroxymethylglutaryl CoA C27H39N7O20P3S [cytosol] <-> hmgcoa m Hydroxymethylglutaryl CoA C27H39N7O20P3S [mitochondria]

489. crn m+hd6912crn c→crn c+hd6912crn m
   crn m L-Carnitine [mitochondria] + hd6912crn c (6Z,9Z,12Z)-hexadecatrienoyl-l-carnitine [cytosol] -> hd6912crn m (6Z,9Z,12Z)-hexadecatrienoyl-l-carnitine [mitochondria] + crn c L-Carnitine [cytosol]

490. atp c+h2o c+malttr e→adp c+h c+malttr c+pi c
   malttr e Maltotriose C18H32O16 [extracellular space] + atp c ATP C10H12N5O13P3 [cytosol] + h2o c H2O H2O [cytosol] -> pi c Phosphate [cytosol] + adp c ADP C10H12N5O10P2 [cytosol] + h c H+ [cytosol] + malttr c Maltotriose C18H32O16 [cytosol]

491. atp c+h2o c+spmd p→adp c+h c+pi c+spmd c, EC 3.6.3.31
   atp c ATP C10H12N5O13P3 [cytosol] + h2o c H2O H2O [cytosol] + spmd p Spermidine [periplasm] -> pi c Phosphate [cytosol] + adp c ADP C10H12N5O10P2 [cytosol] + h c H+ [cytosol] + spmd c Spermidine [cytosol]

492. g1p_e⇌
   g1p e D-Glucose 1-phosphate [extracellular space] -> g1p_e_D-Glucose 1-phosphate_C6H11O9P [outside]

493. nadp m→nadp c
   nadp m Nicotinamide adenine dinucleotide phosphate [mitochondria] -> nadp c Nicotinamide adenine dinucleotide phosphate [cytosol]

494. o2s_e⇌
   o2s e Superoxide anion [extracellular space] -> o2s_e_Superoxide anion_O2 [outside]

495. ddca_e⇌
   ddca e Dodecanoate (n-C12:0) [extracellular space] -> ddca_e_Dodecanoate (n-C12:0)_C12H23O2 [outside]

496. 4mop c⇌4mop m
   4mop c 4-Methyl-2-oxopentanoate [cytosol] <-> 4mop m 4-Methyl-2-oxopentanoate [mitochondria]

497. mi3p D c→mi3p D h
   mi3p D c 1D-myo-Inositol 3-phosphate [cytosol] -> mi3p D h 1D-myo-Inositol 3-phosphate [chloroplast]

498. o2 c⇌o2 h
   o2 c O2 O2 [cytosol] <-> o2 h O2 O2 [chloroplast]

499. gly pro L e⇌
   gly pro L e Gly pro L C7H12N2O3 [extracellular space] -> gly_pro__L_e_Gly pro L C7H12N2O3_C7H12N2O3 [outside]

500. tcb e→tcb p
   tcb e Tricarballylate [extracellular space] -> tcb p Tricarballylate [periplasm]

501. lipidA core e p⇌
   lipidA core e p 2 3 2'3' Tetrakis beta hydroxymyristoyl D glucosaminyl 1 6 beta D glucosamine 1 4' bisphosphate C68H126N2O23P2 [periplasm] -> lipidA_core_e_p_2 3 2'3' Tetrakis beta hydroxymyristoyl D glucosaminyl 1 6 beta D glucosamine 1 4' bisphosphate C68H126N2O23P2_C68H126N2O23P2 [outside]

502. 2.0uaagmda c→2.0h c+2.0udcpdp c+murein5p5p p
   2 uaagmda c Undecaprenyl-diphospho-N-acetylmuramoyl-(N-acetylglucosamine)-L-ala-D-glu-meso-2,6-diaminopimeloyl-D-ala-D-ala [cytosol] -> 2 h c H+ [cytosol] + murein5p5p p Two linked disacharide pentapeptide murein units (uncrosslinked, middle of chain) [periplasm] + 2 udcpdp c Undecaprenyl diphosphate [cytosol]

503. uaagmda c+murein5p5p p→h c+udcpdp c+murein5p5p5p p
   uaagmda c Undecaprenyl-diphospho-N-acetylmuramoyl-(N-acetylglucosamine)-L-ala-D-glu-meso-2,6-diaminopimeloyl-D-ala-D-ala [cytosol] + murein5p5p p Two linked disacharide pentapeptide murein units (uncrosslinked, middle of chain) [periplasm] -> h c H+ [cytosol] + murein5p5p5p p Three linked disacharide pentapeptide murein units (uncrosslinked, middle of chain) [periplasm] + udcpdp c Undecaprenyl diphosphate [cytosol]

504. thmpp c→thmpp h
   thmpp c Thiamine diphosphate [cytosol] -> thmpp h Thiamine diphosphate [chloroplast]

505. atp c+h2o c+mobd p→adp c+h c+mobd c+pi c, EC 3.6.3.29
   atp c ATP C10H12N5O13P3 [cytosol] + h2o c H2O H2O [cytosol] + mobd p Molybdate [periplasm] -> pi c Phosphate [cytosol] + adp c ADP C10H12N5O10P2 [cytosol] + h c H+ [cytosol] + mobd c Molybdate [cytosol]

506. amylase_e⇌
   amylase e Mature Bacillus subtilis amylase C3040H4569N861O981S11 [extracellular space] -> amylase_e_Mature Bacillus subtilis amylase C3040H4569N861O981S11_C3040H4569N861O981S11 [outside]

507. 2oxoadp m⇌2oxoadp c
   2oxoadp m 2 Oxoadipate C6H6O5 [mitochondria] <-> 2oxoadp c 2 Oxoadipate C6H6O5 [cytosol]

508. gua p⇌gua c
   gua p Guanine [periplasm] <-> gua c Guanine [cytosol]

509. dcmp_e⇌
   dcmp e DCMP C9H12N3O7P [extracellular space] -> dcmp_e_DCMP C9H12N3O7P_C9H12N3O7P [outside]

510. hd6912ea h→hd6912ea c
   hd6912ea h (6Z,9Z,12Z)-hexadecatrienoate (C16:3) [chloroplast] -> hd6912ea c (6Z,9Z,12Z)-hexadecatrienoate (C16:3) [cytosol]

511. atp c+h2o c+ethso3 p→adp c+ethso3 c+h c+pi c
   ethso3 p Ethanesulfonate [periplasm] + atp c ATP C10H12N5O13P3 [cytosol] + h2o c H2O H2O [cytosol] -> ethso3 c Ethanesulfonate [cytosol] + pi c Phosphate [cytosol] + adp c ADP C10H12N5O10P2 [cytosol] + h c H+ [cytosol]

512. so3 c⇌so3 h
   so3 c Sulfite [cytosol] <-> so3 h Sulfite [chloroplast]

513. 12dgr160 p→12dgr160 c
   12dgr160 p 1,2-Diacyl-sn-glycerol (dihexadecanoyl, n-C16:0) [periplasm] -> 12dgr160 c 1,2-Diacyl-sn-glycerol (dihexadecanoyl, n-C16:0) [cytosol]

514. ggl h⇌ggl c
   ggl h Galactosylglycerol C9H18O8 [chloroplast] <-> ggl c Galactosylglycerol C9H18O8 [cytosol]

515. atp c+colipa c+h2o c→adp c+h c+pi c+colipa p
   colipa c Core oligosaccharide lipid A [cytosol] + atp c ATP C10H12N5O13P3 [cytosol] + h2o c H2O H2O [cytosol] -> pi c Phosphate [cytosol] + adp c ADP C10H12N5O10P2 [cytosol] + h c H+ [cytosol] + colipa p Core oligosaccharide lipid A [periplasm]
   Genes: WP_004090317 or WP_004089264

516. atp c+h2o c+colipa p→adp c+h c+pi c+colipa e
   colipa p Core oligosaccharide lipid A [periplasm] + atp c ATP C10H12N5O13P3 [cytosol] + h2o c H2O H2O [cytosol] -> pi c Phosphate [cytosol] + adp c ADP C10H12N5O10P2 [cytosol] + colipa e Core oligosaccharide lipid A [extracellular space] + h c H+ [cytosol]

517. colipa_e⇌
   colipa e Core oligosaccharide lipid A [extracellular space] -> colipa_e_Core oligosaccharide lipid A_C176H303N2O100P4 [outside]

518. gtp_e⇌
   gtp e GTP C10H12N5O14P3 [extracellular space] -> gtp_e_GTP C10H12N5O14P3_C10H12N5O14P3 [outside]

519. hthbp c→hthbp m
   hthbp c 4a-Hydroxytetrahydrobiopterin [cytosol] -> hthbp m 4a-Hydroxytetrahydrobiopterin [mitochondria]

520. thymd_e⇌
   thymd e Thymidine C10H14N2O5 [extracellular space] -> thymd_e_Thymidine C10H14N2O5_C10H14N2O5 [outside]

521. fe3dhbzs_e⇌
   fe3dhbzs e Ferric 2,3-dihydroxybenzoylserine [extracellular space] -> fe3dhbzs_e_Ferric 2,3-dihydroxybenzoylserine_C10H10NO6Fe [outside]

522. glyclt e→glyclt c
   glyclt e Glycolate C2H3O3 [extracellular space] -> glyclt c Glycolate C2H3O3 [cytosol]

523. 3amp_e⇌
   3amp e 3 AMP C10H12N5O7P [extracellular space] -> 3amp_e_3 AMP C10H12N5O7P_C10H12N5O7P [outside]

524. atp c+h2o c+arg L p→adp c+arg L c+h c+pi c, EC 3.6.3.21
   atp c ATP C10H12N5O13P3 [cytosol] + h2o c H2O H2O [cytosol] + arg L p L-Arginine [periplasm] -> pi c Phosphate [cytosol] + adp c ADP C10H12N5O10P2 [cytosol] + h c H+ [cytosol] + arg L c L-Arginine [cytosol]

525. 3hoxpac_e⇌
   3hoxpac e 3 Hydroxyphenylacetic acid C8H8O3 [extracellular space] -> 3hoxpac_e_3 Hydroxyphenylacetic acid C8H8O3_C8H8O3 [outside]

526. tmlys c⇌tmlys m
   tmlys c N6,N6,N6-Trimethyl-L-lysine [cytosol] <-> tmlys m N6,N6,N6-Trimethyl-L-lysine [mitochondria]

527. o2 e⇌o2 c
   o2 e O2 O2 [extracellular space] <-> o2 c O2 O2 [cytosol]

528. hdcea_e⇌
   hdcea e Hexadecenoate (n-C16:1) [extracellular space] -> hdcea_e_Hexadecenoate (n-C16:1)_C16H29O2 [outside]

529. glyclt_e⇌
   glyclt e Glycolate C2H3O3 [extracellular space] -> glyclt_e_Glycolate C2H3O3_C2H3O3 [outside]

530. imp_e⇌
   imp e IMP C10H11N4O8P [extracellular space] -> imp_e_IMP C10H11N4O8P_C10H11N4O8P [outside]

531. na1 p+ser L p→na1 c+ser L c
   ser L p L-Serine [periplasm] + na1 p Sodium [periplasm] -> na1 c Sodium [cytosol] + ser L c L-Serine [cytosol]
   Genes: WP_004088662

532. lcts_e⇌
   lcts e Lactose C12H22O11 [extracellular space] -> lcts_e_Lactose C12H22O11_C12H22O11 [outside]

533. ocdca_e⇌
   ocdca e Octadecanoate (n-C18:0) [extracellular space] -> ocdca_e_Octadecanoate (n-C18:0)_C18H35O2 [outside]

534. atp c+h2o c+pgp141 c→adp c+h c+pi c+pgp141 p
   pgp141 c Phosphatidylglycerophosphate (ditetradec-7-enoyl, n-C14:1) [cytosol] + atp c ATP C10H12N5O13P3 [cytosol] + h2o c H2O H2O [cytosol] -> pi c Phosphate [cytosol] + adp c ADP C10H12N5O10P2 [cytosol] + h c H+ [cytosol] + pgp141 p Phosphatidylglycerophosphate (ditetradec-7-enoyl, n-C14:1) [periplasm]
   Genes: WP_004090317 or WP_004089264

535. h2o p+adocblp c→adocbl c+pi p
   adocblp c Adenosylcobalamin-phosphate [cytosol] + h2o p H2O H2O [periplasm] -> adocbl c Adenosylcobalamin [cytosol] + pi p Phosphate [periplasm]
   Genes: WP_004572916

536. atp c+h2o c+pi p→adp c+h c+2.0pi c, EC 3.6.3.27
   atp c ATP C10H12N5O13P3 [cytosol] + h2o c H2O H2O [cytosol] + pi p Phosphate [periplasm] -> 2 pi c Phosphate [cytosol] + adp c ADP C10H12N5O10P2 [cytosol] + h c H+ [cytosol]

537. atp c+h2o c+cyst L e→adp c+cyst L c+h c+pi c
   cyst L e L-Cystathionine [extracellular space] + atp c ATP C10H12N5O13P3 [cytosol] + h2o c H2O H2O [cytosol] -> pi c Phosphate [cytosol] + adp c ADP C10H12N5O10P2 [cytosol] + h c H+ [cytosol] + cyst L c L-Cystathionine [cytosol]

538. atp c+gthrd c+h2o c→adp c+h c+pi c+gthrd p
   atp c ATP C10H12N5O13P3 [cytosol] + h2o c H2O H2O [cytosol] + gthrd c Reduced glutathione [cytosol] -> pi c Phosphate [cytosol] + adp c ADP C10H12N5O10P2 [cytosol] + h c H+ [cytosol] + gthrd p Reduced glutathione [periplasm]

539. atp c+h2o c+asp L p→adp c+asp L c+h c+pi c, EC 3.6.3.21
   asp L p L-Aspartate [periplasm] + atp c ATP C10H12N5O13P3 [cytosol] + h2o c H2O H2O [cytosol] -> pi c Phosphate [cytosol] + adp c ADP C10H12N5O10P2 [cytosol] + h c H+ [cytosol] + asp L c L-Aspartate [cytosol]

540. atp c+h2o c+asn L p→adp c+asn L c+h c+pi c
   asn L p L-Asparagine [periplasm] + atp c ATP C10H12N5O13P3 [cytosol] + h2o c H2O H2O [cytosol] -> pi c Phosphate [cytosol] + adp c ADP C10H12N5O10P2 [cytosol] + h c H+ [cytosol] + asn L c L-Asparagine [cytosol]

541. na1 p+thr L p→na1 c+thr L c
   na1 p Sodium [periplasm] + thr L p L-Threonine [periplasm] -> thr L c L-Threonine [cytosol] + na1 c Sodium [cytosol]
   Genes: WP_004088662

542. amp c⇌amp m
   amp c AMP C10H12N5O7P [cytosol] <-> amp m AMP C10H12N5O7P [mitochondria]

543. met L h→met L c
   met L h L-Methionine [chloroplast] -> met L c L-Methionine [cytosol]

544. atp c+h2o c+glyb e→adp c+glyb c+h c+pi c
   glyb e Glycine betaine [extracellular space] + atp c ATP C10H12N5O13P3 [cytosol] + h2o c H2O H2O [cytosol] -> pi c Phosphate [cytosol] + adp c ADP C10H12N5O10P2 [cytosol] + h c H+ [cytosol] + glyb c Glycine betaine [cytosol]

545. prolb_e⇌
   prolb e Proline betaine C7H13NO2 [extracellular space] -> prolb_e_Proline betaine C7H13NO2_C7H13NO2 [outside]

546. tcynt m→tcynt c
   tcynt m Thiocyanate [mitochondria] -> tcynt c Thiocyanate [cytosol]

547. tcynt c→tcynt e
   tcynt c Thiocyanate [cytosol] -> tcynt e Thiocyanate [extracellular space]

548. tcynt_e⇌
   tcynt e Thiocyanate [extracellular space] -> tcynt e Thiocyanate CNS [outside]

549. o2 c⇌o2 x
   o2 c O2 O2 [cytosol] <-> o2 x O2 O2 [peroxisome/glyoxysome]

550. ocdcea_e⇌
   ocdcea e Octadecenoate (n-C18:1) [extracellular space] -> ocdcea_e_Octadecenoate (n-C18:1)_C18H33O2 [outside] Closed in the default model.

551. gly gln L e⇌
   gly gln L e Gly Gln C7H13N3O4 [extracellular space] -> gly_gln__L_e_Gly Gln C7H13N3O4_C7H13N3O4 [outside]

552. 5mta c←5mta h
   5mta h 5-Methylthioadenosine [chloroplast] -> 5mta c 5-Methylthioadenosine [cytosol]

553. 5mta c⇌5mta m
   5mta c 5-Methylthioadenosine [cytosol] <-> 5mta m 5-Methylthioadenosine [mitochondria]

554. 3cmp_e⇌
   3cmp e 3 CMP C9H12N3O8P [extracellular space] -> 3cmp_e_3 CMP C9H12N3O8P_C9H12N3O8P [outside]

555. atp c+h2o c+salchs2fe p→adp c+h c+pi c+salchs2fe c
   salchs2fe p Salmochelin-S2-Fe-III [periplasm] + atp c ATP C10H12N5O13P3 [cytosol] + h2o c H2O H2O [cytosol] -> pi c Phosphate [cytosol] + adp c ADP C10H12N5O10P2 [cytosol] + h c H+ [cytosol] + salchs2fe c Salmochelin-S2-Fe-III [cytosol]

556. slnt e→slnt c
   slnt e Selenite [extracellular space] -> slnt c Selenite [cytosol]

557. crn m+lnlccrn c→crn c+lnlccrn m
   crn m L-Carnitine [mitochondria] + lnlccrn c Linoleyl carnitine [cytosol] -> lnlccrn m Linoleyl carnitine [mitochondria] + crn c L-Carnitine [cytosol]

558. cysi L e⇌
   cysi L e L Cystine C6H12N2O4S2 [extracellular space] -> cysi__L_e_L Cystine C6H12N2O4S2_C6H12N2O4S2 [outside]

559. atp c+h2o c+glyb p→adp c+glyb c+h c+pi c
   glyb p Glycine betaine [periplasm] + atp c ATP C10H12N5O13P3 [cytosol] + h2o c H2O H2O [cytosol] -> pi c Phosphate [cytosol] + adp c ADP C10H12N5O10P2 [cytosol] + h c H+ [cytosol] + glyb c Glycine betaine [cytosol]

560. atp c+h2o c+met D p→adp c+h c+met D c+pi c
   met D p D-Methionine [periplasm] + atp c ATP C10H12N5O13P3 [cytosol] + h2o c H2O H2O [cytosol] -> pi c Phosphate [cytosol] + adp c ADP C10H12N5O10P2 [cytosol] + h c H+ [cytosol] + met D c D-Methionine [cytosol]

561. 2obut c⇌2obut h
   2obut c 2-Oxobutanoate [cytosol] <-> 2obut h 2-Oxobutanoate [chloroplast]

562. o2 c⇌o2 m
   o2 c O2 O2 [cytosol] <-> o2 m O2 O2 [mitochondria]

563. atp c+h2o c+pg140 c→adp c+h c+pi c+pg140 p
   atp c ATP C10H12N5O13P3 [cytosol] + h2o c H2O H2O [cytosol] + pg140 c Phosphatidylglycerol (ditetradecanoyl, n-C14:0) [cytosol] -> pi c Phosphate [cytosol] + adp c ADP C10H12N5O10P2 [cytosol] + h c H+ [cytosol] + pg140 p Phosphatidylglycerol (ditetradecanoyl, n-C14:0) [periplasm]
   Genes: WP_004090317 or WP_004089264

564. atp c+h2o c+pgp161 c→adp c+h c+pi c+pgp161 p
   pgp161 c Phosphatidylglycerophosphate (dihexadec-9-enoyl, n-C16:1) [cytosol] + atp c ATP C10H12N5O13P3 [cytosol] + h2o c H2O H2O [cytosol] -> pi c Phosphate [cytosol] + adp c ADP C10H12N5O10P2 [cytosol] + h c H+ [cytosol] + pgp161 p Phosphatidylglycerophosphate (dihexadec-9-enoyl, n-C16:1) [periplasm]
   Genes: WP_004090317 or WP_004089264

565. tmndnc h→tmndnc c
   tmndnc h Timnodonic acid C20:5, n-3 [chloroplast] -> tmndnc c Timnodonic acid C20:5, n-3 [cytosol]

566. metsox S L e⇌
   metsox S L e L-Methionine Sulfoxide [extracellular space] -> metsox_S__L_e_L-Methionine Sulfoxide_C5H11NO3S [outside]

567. r1p c→r1p h
   r1p c Alpha-D-Ribose 1-phosphate [cytosol] -> r1p h Alpha-D-Ribose 1-phosphate [chloroplast]

568. met L ala L e⇌
   met L ala L e Met L ala L C8H16N2O3S [extracellular space] -> met_L_ala__L_e_Met L ala L C8H16N2O3S_C8H16N2O3S [outside]

569. no_e⇌
   no e Nitric oxide [extracellular space] -> no_e_Nitric oxide_NO [outside]

570. atp c+h2o c+malt p→adp c+h c+malt c+pi c, EC 3.6.3.19
   malt p Maltose C12H22O11 [periplasm] + atp c ATP C10H12N5O13P3 [cytosol] + h2o c H2O H2O [cytosol] -> pi c Phosphate [cytosol] + adp c ADP C10H12N5O10P2 [cytosol] + h c H+ [cytosol] + malt c Maltose C12H22O11 [cytosol]

571. thm h→thm c
   thm h Thiamin [chloroplast] -> thm c Thiamin [cytosol]

572. dca_e⇌
   dca e Decanoate (n-C10:0) [extracellular space] -> dca_e_Decanoate (n-C10:0)_C10H19O2 [outside]

573. crn m+ttdcrn c→crn c+ttdcrn m
   ttdcrn c Tetradecanoyl carnitine [cytosol] + crn m L-Carnitine [mitochondria] -> ttdcrn m Tetradecanoyl carnitine [mitochondria] + crn c L-Carnitine [cytosol]

574. atp c+h2o c+ctbt e→adp c+ctbt c+h c+pi c
   ctbt e Crotonobetaine [extracellular space] + atp c ATP C10H12N5O13P3 [cytosol] + h2o c H2O H2O [cytosol] -> pi c Phosphate [cytosol] + adp c ADP C10H12N5O10P2 [cytosol] + ctbt c Crotonobetaine [cytosol] + h c H+ [cytosol]

575. dhna x⇌dhna h
   dhna x 1,4-Dihydroxy-2-naphthoate [peroxisome/glyoxysome] <-> dhna h 1,4-Dihydroxy-2-naphthoate [chloroplast]

576. atp c+h2o c+lipa c→adp c+h c+pi c+lipa p
   lipa c KDO(2)-lipid (A) [cytosol] + atp c ATP C10H12N5O13P3 [cytosol] + h2o c H2O H2O [cytosol] -> pi c Phosphate [cytosol] + adp c ADP C10H12N5O10P2 [cytosol] + h c H+ [cytosol] + lipa p KDO(2)-lipid (A) [periplasm]
   Genes: WP_004090317 or WP_004089264

577. atp c+h2o c+lipa p→adp c+h c+pi c+lipa e
   lipa p KDO(2)-lipid (A) [periplasm] + atp c ATP C10H12N5O13P3 [cytosol] + h2o c H2O H2O [cytosol] -> pi c Phosphate [cytosol] + lipa e KDO(2)-lipid (A) [extracellular space] + adp c ADP C10H12N5O10P2 [cytosol] + h c H+ [cytosol]

578. lipa_e⇌
   lipa e KDO(2)-lipid (A) [extracellular space] -> lipa_e_KDO(2)-lipid (A)_C110H196N2O39P2 [outside]

579. atp c+h2o c+lanth e→adp c+h c+pi c+lanth c
   lanth e Lanthionine C6H12N2O4S [extracellular space] + atp c ATP C10H12N5O13P3 [cytosol] + h2o c H2O H2O [cytosol] -> pi c Phosphate [cytosol] + adp c ADP C10H12N5O10P2 [cytosol] + h c H+ [cytosol] + lanth c Lanthionine C6H12N2O4S [cytosol]

580. atp c+h2o c+leu L p→adp c+h c+leu L c+pi c
   atp c ATP C10H12N5O13P3 [cytosol] + h2o c H2O H2O [cytosol] + leu L p L-Leucine [periplasm] -> pi c Phosphate [cytosol] + adp c ADP C10H12N5O10P2 [cytosol] + h c H+ [cytosol] + leu L c L-Leucine [cytosol]

581. ascb L c⇌ascb L m
   ascb L c L-Ascorbate [cytosol] <-> ascb L m L-Ascorbate [mitochondria]

582. srb L e⇌
   srb L e L Sorbose C6H12O6 [extracellular space] -> srb__L_e_L Sorbose C6H12O6_C6H12O6 [outside]

583. lac D e⇌lac D c
   lac D e D-Lactate [extracellular space] <-> lac D c D-Lactate [cytosol]

584. lac D m⇌lac D c
   lac D m D-Lactate [mitochondria] <-> lac D c D-Lactate [cytosol]

585. atp c+h2o c+ferxa e→adp c+h c+pi c+ferxa c
   ferxa_e_Ferroxamine C25H46FeN6O8 [extracellular space] + atp c ATP C10H12N5O13P3 [cytosol] + h2o c H2O H2O [cytosol] -> pi c Phosphate [cytosol] + adp c ADP C10H12N5O10P2 [cytosol] + h c H+ [cytosol] + ferxa_c_Ferroxamine C25H46FeN6O8 [cytosol]

586. atp c+h2o c+14glucan p→14glucan c+adp c+h c+pi c
   14glucan p 1,4-alpha-D-glucan [periplasm] + atp c ATP C10H12N5O13P3 [cytosol] + h2o c H2O H2O [cytosol] -> pi c Phosphate [cytosol] + adp c ADP C10H12N5O10P2 [cytosol] + h c H+ [cytosol] + 14glucan c 1,4-alpha-D-glucan [cytosol]

587. dtmp_e⇌
   dtmp e DTMP C10H13N2O8P [extracellular space] -> dtmp_e_DTMP C10H13N2O8P_C10H13N2O8P [outside]

588. arab D e⇌arab D c
   arab D e D Arabinose C5H10O5 [extracellular space] <-> arab D c D Arabinose C5H10O5 [cytosol]

589. 2obut c⇌2obut m
   2obut c 2-Oxobutanoate [cytosol] <-> 2obut m 2-Oxobutanoate [mitochondria]

590. ectoine_e⇌
   ectoine e Ectoine C6H12N2O2 [extracellular space] -> ectoine_e_Ectoine C6H12N2O2_C6H12N2O2 [outside]

591. 12ppd R p⇌12ppd R c
   12ppd R p (R)-Propane-1,2-diol [periplasm] <-> 12ppd R c (R)-Propane-1,2-diol [cytosol]

592. melib_e⇌
   melib e Melibiose C12H22O11 [extracellular space] -> melib_e_Melibiose C12H22O11_C12H22O11 [outside]

593. dms_e⇌
   dms e Dimethyl sulfide [extracellular space] -> dms_e_Dimethyl sulfide_C2H6S [outside]

594. atp c+h2o c+chol e→adp c+chol c+h c+pi c
   atp c ATP C10H12N5O13P3 [cytosol] + h2o c H2O H2O [cytosol] + chol e Choline C5H14NO [extracellular space] -> pi c Phosphate [cytosol] + adp c ADP C10H12N5O10P2 [cytosol] + h c H+ [cytosol] + chol c Choline C5H14NO [cytosol]

595. atp c+h2o c+pg180 c→adp c+h c+pi c+pg180 p
   pg180 c Phosphatidylglycerol (dioctadecanoyl, n-C18:0) [cytosol] + atp c ATP C10H12N5O13P3 [cytosol] + h2o c H2O H2O [cytosol] -> pi c Phosphate [cytosol] + adp c ADP C10H12N5O10P2 [cytosol] + h c H+ [cytosol] + pg180 p Phosphatidylglycerol (dioctadecanoyl, n-C18:0) [periplasm]
   Genes: WP_004090317 or WP_004089264

596. atp c+h2o c+pg160 c→adp c+h c+pi c+pg160 p
   atp c ATP C10H12N5O13P3 [cytosol] + h2o c H2O H2O [cytosol] + pg160 c Phosphatidylglycerol (dihexadecanoyl, n-C16:0) [cytosol] -> pi c Phosphate [cytosol] + adp c ADP C10H12N5O10P2 [cytosol] + h c H+ [cytosol] + pg160 p Phosphatidylglycerol (dihexadecanoyl, n-C16:0) [periplasm]
   Genes: WP_004090317 or WP_004089264

597. glyb_e⇌
   glyb e Glycine betaine [extracellular space] -> glyb_e_Glycine betaine_C5H11NO2 [outside]

598. atp c+h2o c+orn p→adp c+h c+orn c+pi c, EC 3.6.3.21
   atp c ATP C10H12N5O13P3 [cytosol] + h2o c H2O H2O [cytosol] + orn p Ornithine [periplasm] -> pi c Phosphate [cytosol] + adp c ADP C10H12N5O10P2 [cytosol] + h c H+ [cytosol] + orn c Ornithine [cytosol]

599. orn c⇌orn h
   orn c Ornithine [cytosol] <-> orn h Ornithine [chloroplast]

600. 23cgmp_e⇌
   23cgmp e 2',3'-Cyclic GMP [extracellular space] -> 23cgmp_e_2',3'-Cyclic GMP_C10H11N5O7P [outside]

601. atp c+h2o c+pe161 c→adp c+h c+pi c+pe161 p
   pe161 c Phosphatidylethanolamine (dihexadec-9enoyl, n-C16:1) [cytosol] + atp c ATP C10H12N5O13P3 [cytosol] + h2o c H2O H2O [cytosol] -> pi c Phosphate [cytosol] + adp c ADP C10H12N5O10P2 [cytosol] + h c H+ [cytosol] + pe161 p Phosphatidylethanolamine (dihexadec-9enoyl, n-C16:1) [periplasm]
   Genes: WP_004090317 or WP_004089264

602. atp c+h2o c+pe141 c→adp c+h c+pi c+pe141 p
   pe141 c Phosphatidylethanolamine (ditetradec-7-enoyl, n-C14:1) [cytosol] + atp c ATP C10H12N5O13P3 [cytosol] + h2o c H2O H2O [cytosol] -> pi c Phosphate [cytosol] + pe141 p Phosphatidylethanolamine (ditetradec-7-enoyl, n-C14:1) [periplasm] + adp c ADP C10H12N5O10P2 [cytosol] + h c H+ [cytosol]
   Genes: WP_004090317 or WP_004089264

603. uppg3 h→uppg3 c
   uppg3 h Uroporphyrinogen III [chloroplast] -> uppg3 c Uroporphyrinogen III [cytosol]

604. atp c+h2o c+malt e→adp c+h c+malt c+pi c, EC 3.6.3.19
   malt e Maltose C12H22O11 [extracellular space] + atp c ATP C10H12N5O13P3 [cytosol] + h2o c H2O H2O [cytosol] -> pi c Phosphate [cytosol] + adp c ADP C10H12N5O10P2 [cytosol] + h c H+ [cytosol] + malt c Maltose C12H22O11 [cytosol]

605. galam_e⇌
   galam e D Galactosamine C6H13NO5 [extracellular space] -> galam_e_D Galactosamine C6H13NO5_C6H13NO5 [outside]

606. atp c+h2o c+thiog e→adp c+h c+pi c+thiog c
   thiog e Thioglycolate C2H3O2S [extracellular space] + atp c ATP C10H12N5O13P3 [cytosol] + h2o c H2O H2O [cytosol] -> pi c Phosphate [cytosol] + adp c ADP C10H12N5O10P2 [cytosol] + h c H+ [cytosol] + thiog c Thioglycolate C2H3O2S [cytosol]

607. galctr D e⇌
   galctr D e D Galactarate C6H8O8 [extracellular space] -> galctr__D_e_D Galactarate C6H8O8_C6H8O8 [outside]

608. 3mop c⇌3mop h
   3mop c (S)-3-Methyl-2-oxopentanoate [cytosol] <-> 3mop h (S)-3-Methyl-2-oxopentanoate [chloroplast]

609. co h→co c
   co h Carbon monoxide [chloroplast] -> co c Carbon monoxide [cytosol]

610. co c⇌co e
   co c Carbon monoxide [cytosol] <-> co e Carbon monoxide [extracellular space]

611. co_e⇌
   co e Carbon monoxide [extracellular space] -> co_e_Carbon monoxide_CO [outside] Closed in the default model.

612. tag1819Z1619Z1819Z h→tag1819Z1619Z1819Z c
   tag1819Z1619Z1819Z h Triacylglycerol (18:1(9Z)/16:1(9Z)/18:1(9Z)) [chloroplast] -> tag1819Z1619Z1819Z c Triacylglycerol (18:1(9Z)/16:1(9Z)/18:1(9Z)) [cytosol]

613. thbpt c⇌thbpt m
   thbpt c Tetrahydrobiopterin [cytosol] <-> thbpt m Tetrahydrobiopterin [mitochondria]

614. pphn c⇌pphn h
   pphn c Prephenate [cytosol] <-> pphn h Prephenate [chloroplast]

615. atp c+h2o c+Lcyst e→adp c+h c+pi c+Lcyst c
   Lcyst e L-Cysteate [extracellular space] + atp c ATP C10H12N5O13P3 [cytosol] + h2o c H2O H2O [cytosol] -> pi c Phosphate [cytosol] + adp c ADP C10H12N5O10P2 [cytosol] + h c H+ [cytosol] + Lcyst c L-Cysteate [cytosol]

616. photon e→photon c
   photon e Light [extracellular space] -> photon c Light [cytosol]

617. photon c→photon h
   photon c Light [cytosol] -> photon h Light [chloroplast]

618. dump_e⇌
   dump e DUMP C9H11N2O8P [extracellular space] -> dump_e_DUMP C9H11N2O8P_C9H11N2O8P [outside]

619. 0.343biomass pro c+0.023biomass pigm h+0.325biomass mem lipids c+0.052biomass tag c+0.005biomass dna c+0.037biomass rna c+0.215biomass carb c→biomass c
   0.023 biomass_pigm_h_Biomass: chlorophylls and pigments [chloroplast] + 0.343 biomass_pro_c_Biomass: proteins and amino acids [cytosol] + 0.325 biomass_mem_lipids_c_Biomass: membrane lipids [cytosol] + 0.005 biomass_dna_c_Biomass: DNA [cytosol] + 0.037 biomass_rna_c_Biomass: RNA [cytosol] + 0.052 biomass_tag_c_Biomass: Triacylglycerides [cytosol] + 0.215 biomass_carb_c_Biomass: carbohydrates [cytosol] -> biomass_c_Biomass: total [cytosol]

620. urea_e⇌
   urea e Urea CH4N2O [extracellular space] -> urea_e_Urea CH4N2O_CH4N2O [outside] Closed in the default model.

621. peng_e⇌
   peng e Penicillin G C16H18N2O4S [extracellular space] -> peng_e_Penicillin G C16H18N2O4S_C16H18N2O4S [outside]

622. atp c+h2o c+taur p→adp c+h c+pi c+taur c, EC 3.6.3.36
   taur p Taurine C2H7NO3S [periplasm] + atp c ATP C10H12N5O13P3 [cytosol] + h2o c H2O H2O [cytosol] -> pi c Phosphate [cytosol] + adp c ADP C10H12N5O10P2 [cytosol] + h c H+ [cytosol] + taur c Taurine C2H7NO3S [cytosol]

623. atp c+h2o c+cysi L p→adp c+h c+pi c+cysi L c, EC 3.6.3.21
   atp c ATP C10H12N5O13P3 [cytosol] + h2o c H2O H2O [cytosol] + cysi L p L Cystine C6H12N2O4S2 [periplasm] -> pi c Phosphate [cytosol] + adp c ADP C10H12N5O10P2 [cytosol] + h c H+ [cytosol] + cysi L c L Cystine C6H12N2O4S2 [cytosol]

624. atp c+h2o c+fe3 p→adp c+fe3 c+h c+pi c, EC 3.6.3.30
   fe3 p Iron (Fe3+) [periplasm] + atp c ATP C10H12N5O13P3 [cytosol] + h2o c H2O H2O [cytosol] -> pi c Phosphate [cytosol] + adp c ADP C10H12N5O10P2 [cytosol] + h c H+ [cytosol] + fe3 c Iron (Fe3+) [cytosol]

Subsystem: Transport